AGORA2 Clostridium sp D5: Glyoxylate and dicarboxylate metabolism
Organism: Clostridium sp D5
7 reactions and 13 genes.

reaction | equation | compartment | EC | gene rule | PMID
glyoxalate carboligase | 2 glyoxylate + H+ → 2-Hydroxy-3-oxopropanoate + CO2 | cytosol | 4.1.1.47 | HMPREF0240_RS20660 | -
tartronate semialdehyde reductase irreversible | 2-Hydroxy-3-oxopropanoate + H+ + NADH → D-glycerate + NAD+ | cytosol | - | HMPREF0240_RS06675 or HMPREF0240_RS19750 | -
tartronate semialdehyde reductase, NADP | 2-Hydroxy-3-oxopropanoate + H+ + NADPH ⇌ D-glycerate + NADP+ | cytosol | 1.1.1.60 | HMPREF0240_RS19750 or HMPREF0240_RS06675 | -
Glyoxylate Oxidase | glyoxylate + H2O + NAD+ → 2 H+ + NADH + oxalate(2-) | cytosol | - | HMPREF0240_RS06610 or HMPREF0240_RS12270 or HMPREF0240_RS00175 or HMPREF0240_RS00180 or HMPREF0240_RS12880 | -
lacaldehyde reductase (S-propane-1,2-diol forming) | H+ + (S)-lactaldehyde + NADH ⇌ (S)-propane-1,2-diol + NAD+ | cytosol | 1.1.1.77 | HMPREF0240_RS09840 | -
Phosphoglycolate Phosphatase | 2-phosphonatoglycolate(3-) + H2O → glycolate + phosphate | cytosol | 3.1.3.18 | HMPREF0240_RS20510 or HMPREF0240_RS21680 | -
L(+)-tartrate dehydratase | L-tartrate → H2O + Oxaloacetate | cytosol | 4.2.1.32 | HMPREF0240_RS22585 or HMPREF0240_RS22590 | -

Genes: HMPREF0240_RS20660, HMPREF0240_RS06610, HMPREF0240_RS12270, HMPREF0240_RS00175, HMPREF0240_RS00180, HMPREF0240_RS12880, HMPREF0240_RS09840, HMPREF0240_RS20510, HMPREF0240_RS21680, HMPREF0240_RS22585, HMPREF0240_RS22590, HMPREF0240_RS06675, HMPREF0240_RS19750